One subsystem of Salmonella typhimurium LT2 (ModelSEED/ProjectNotebooks), a genome-scale metabolic model of Salmonella enterica subsp. enterica serovar Typhimurium str. LT2: 11 reactions and 11 genes.
The model file names no subsystems; reactions are grouped by the subsystem or pathway that their identifiers have in BiGG, VMH, KEGG or MetaCyc, so a group may be only a fragment of its pathway.

1. isocitrate hydro-lyase, EC 4.2.1.3
   Isocitrate <=> H2O + cis-Aconitate  (cytosol)
   Genes: peg_156 or peg_1658

2. citrate hydro-lyase, EC 4.2.1.3, 4.2.1.4
   Citrate <=> H2O + cis-Aconitate  (cytosol)
   Genes: peg_156 or peg_1658

3. Isocitrate:NADP+ oxidoreductase (decarboxylating), EC 1.1.1.42
   Isocitrate + NADP <=> NADPH + Oxalosuccinate + H+  (cytosol)
   Genes: peg_1199

4. Oxalosuccinate:NADP+ oxidoreductase (decarboxylating), EC 1.1.1.42, 4.1.1.-
   Oxalosuccinate + H+ => 2-Oxoglutarate + CO2  (cytosol)
   Genes: peg_1199

5. 2-Oxoglutarate:Thiamin diphosphate 2-oxidoreductase(decarboxylating, EC 1.2.4.2
   TPP + 2-Oxoglutarate + H+ => 3-Carboxy-1-hydroxypropyl-ThPP + CO2  (cytosol)
   Genes: peg_709

6. 3-Carboxy-1-hydroxypropyl-ThPP:lipoamde, EC 1.2.4.2
   Lipoamide + 3-Carboxy-1-hydroxypropyl-ThPP <=> TPP + S-Succinyldihydrolipoamide  (cytosol)
   Genes: peg_709

7. succinyl-CoA:enzyme N6-(dihydrolipoyl)lysine S-succinyltransferase, EC 2.3.1.61
   Dihydrolipoamide + Succinyl-CoA <=> CoA + S-Succinyldihydrolipoamide  (cytosol)
   Genes: peg_710

8. (S)-Malate hydro-lyase, EC 4.2.1.2
   L-Malate <=> H2O + Fumarate  (cytosol)
   Genes: peg_1421 and peg_1420

9. Succinate:CoA ligase (ADP-forming), EC 6.2.1.5
   CoA + ATP + Succinate <=> Phosphate + Succinyl-CoA + ADP  (cytosol)
   Genes: peg_712 and peg_711

10. (S)-malate:NAD+ oxidoreductase, EC 1.1.1.299, 1.1.1.37
   L-Malate + NAD <=> NADH + Oxaloacetate + H+  (cytosol)
   Genes: peg_3245

11. Citrate oxaloacetate-lyase ((pro-3S)-CH2COO- -> acetyl-CoA), EC 2.3.3.1, 2.3.3.16, 2.3.3.3
   H2O + Acetyl-CoA + Oxaloacetate => CoA + Citrate + H+  (cytosol)
   Genes: peg_703

Genes: peg_156, peg_1658, peg_710, peg_1199, peg_709, peg_1421, peg_1420, peg_712, peg_711, peg_703, peg_3245

Subsystem: Citrate cycle (TCA cycle)